CoA synthesis in Escherichia coli O104 H4 str 11 02318
Subsystem of AGORA2 Escherichia coli O104 H4 str 11 02318, a genome-scale metabolic model of Escherichia coli O104 H4 str 11 02318, version 2.01. It holds 13 reactions and 11 genes.

- ATP + pantetheine <=> ADP + H+ + Pantetheine 4-phosphate in the cytosol. ATP:Pantothenate 4-Phosphotransferase (EC 2.7.1.33), encoded by 1240773.3.3560_7.peg.
- ATP + H+ + Pantetheine 4-phosphate => Dephospho-CoA + Diphosphate in the cytosol. Phosphopantetheine Adenylyltransferase (Ec 2.7.7.3), encoded by 1240773.3.3145_15.peg.
- ATP + Dephospho-CoA => ADP + CoA + H+ in the cytosol. Dephospho Coenzyme A Kinase (EC 2.7.1.24), encoded by 1240773.3.4188_12.peg.
- 2-Dehydropantoate <=> 3-methyl-2-oxobutanoate + formaldehyde in the cytosol. 2 dehydropantoate formaldehyde lyase 3 methyl 2 oxobutanoate forming, encoded by BAE66_RS17970.
- 3-methyl-2-oxobutanoate + H2O + 5,10-Methylenetetrahydrofolate => 2-Dehydropantoate + 5,6,7,8-Tetrahydrofolate in the cytosol. 3-methyl-2-oxobutanoate hydroxymethyltransferase (EC 2.1.2.11), encoded by 1240773.3.4221.peg.
- 2-Dehydropantoate + H+ + NADPH => NADP+ + (R)-Pantoate in the cytosol. 2-dehydropantoate 2-reductase (EC 1.1.1.169), encoded by 1240773.3.4544.peg.
- beta-alanine + ATP + (R)-Pantoate => AMP + H+ + (R)-Pantothenate + Diphosphate in the cytosol. pantothenate synthase (EC 6.3.2.1), encoded by 1240773.3.4220.peg.
- ATP + (R)-Pantothenate => D-4-Phosphopantothenate + ADP + H+ in the cytosol. Pantothenate Kinase (EC 2.7.1.33), encoded by 1240773.3.3560_7.peg.
- D-4-Phosphopantothenate + ATP + L-cysteine => N-((R)-4-Phosphopantothenoyl)-L-cysteine + AMP + H+ + Diphosphate in the cytosol. Phosphopantothenate-Cysteine Ligase (EC 6.3.2.-, 6.3.2.5), encoded by BAE66_RS15655.
- N-((R)-4-Phosphopantothenoyl)-L-cysteine + H+ => CO2 + Pantetheine 4-phosphate in the cytosol. Phosphopantothenoylcysteine Decarboxylase (EC 4.1.1.36), encoded by 1240773.3.3150.peg.
- D-4-Phosphopantothenate + CTP + L-cysteine => N-((R)-4-Phosphopantothenoyl)-L-cysteine + CMP + H+ + Diphosphate in the cytosol. (R)-4-Phosphopantothenate:L-Cysteine Ligase Ec:6.3.2.5, encoded by 1240773.3.3150.peg.
- apoprotein + CoA => acyl carrier protein + H+ + adenosine 3,5-bismonophosphate(4-) in the cytosol. acyl-carrier protein synthase (EC 2.7.8.7), encoded by BAE66_RS09505.
- acyl carrier protein + H2O => apoprotein + H+ + Pantetheine 4-phosphate in the cytosol. [acyl-carrier-protein] phosphodiesterase (EC 3.1.4.14), encoded by BAE66_RS22545.

Genes: BAE66_RS17970, BAE66_RS09505, BAE66_RS22545, 1240773.3.4188_12.peg, 1240773.3.4544.peg, 1240773.3.4221.peg, 1240773.3.4220.peg, 1240773.3.3560_7.peg, 1240773.3.3150.peg, BAE66_RS15655, 1240773.3.3145_15.peg